Methionine Metabolism in Escherichia coli
Subsystem of Escherichia coli (SysBioChalmers/MESBcourse), a genome-scale metabolic model of Escherichia coli. It holds 14 reactions and 13 genes.

- S-Adenosyl-L-homocysteine + H2O → Adenine + S-Ribosyl-L-homocysteine in the cytoplasm. S-adenosylhomocysteine nucleosidase (EC 3.2.2.9), encoded by ECD_00158.
- S-Ribosyl-L-homocysteine → 4,5-dihydroxy-2,3-pentanedione + L-Homocysteine in the cytoplasm. S-ribosylhomocysteine cleavage enzyme (EC 4.4.1.21), encoded by ECD_02542.
- 4,5-dihydroxy-2,3-pentanedione → H2O + 4-hydroxy-5-methyl-3-2H-furanone in the cytoplasm. 4 5 dihydroxy 2 3 pentanedione cyclization spontaneous, spontaneous (no gene).
- 4,5-dihydroxy-2,3-pentanedione → (2R,4S)-2-methyl-2,4-dihydroxydihydrofuran-3-one in the cytoplasm. 4,5-dihydroxy-2,3-pentanedione cyclization (spontaneous), spontaneous (no gene).
- H2O + (2R,4S)-2-methyl-2,4-dihydroxydihydrofuran-3-one → (2R,4S)-2-methyl-2,3,3,4-tetrahydroxytetrahydrofuran in the cytoplasm. (2R,4S)-2-methyl-2,3,3,4-tetrahydroxytetrahydrofuran synthesis (spontaneous), spontaneous (no gene).
- 5-Methyltetrahydrofolate + L-Homocysteine → H+ + L-Methionine + 5,6,7,8-Tetrahydrofolate in the cytoplasm. methionine synthase (EC 2.1.1.13), encoded by ECD_03891 or ECD_03708.
- ATP + H2O + L-Methionine → S-Adenosyl-L-methionine + Phosphate + Diphosphate in the cytoplasm. methionine adenosyltransferase (EC 2.5.1.6), encoded by ECD_02772.
- Hydrogen peroxide + L-Methionine → H2O + L-Methionine Sulfoxide in the cytoplasm. methionine oxidation (spontaneous), spontaneous (no gene).
- L-Methionine Sulfoxide + Reduced thioredoxin → H2O + L-Methionine + Oxidized thioredoxin in the cytoplasm. L-methionine-S-oxide reductase (EC 1.8.4.13, 1.8.4.14), encoded by (ECD_04090 and ECD_02476) or (ECD_04090 and ECD_03659).
- Hydrogen peroxide + L-Methionine → H2O + L-methionine-R-sulfoxide in the cytoplasm. methionine oxidation 2 (spontaneous), spontaneous (no gene).
- L-methionine-R-sulfoxide + Reduced thioredoxin → H2O + L-Methionine + Oxidized thioredoxin in the cytoplasm. L-methionine-R-sulfoxide reductase (EC 1.8.4.14), encoded by (ECD_01747 and ECD_02476) or (ECD_01747 and ECD_03659).
- L-Homoserine + Succinyl-CoA → CoA + O-Succinyl-L-homoserine in the cytoplasm. homoserine O-succinyltransferase (EC 2.3.1.46), encoded by ECD_03885.
- L-Cysteine + O-Succinyl-L-homoserine → L-Cystathionine + H+ + Succinate in the cytoplasm. O-succinylhomoserine lyase (L-cysteine) (EC 2.5.1.48), encoded by ECD_03825.
- L-Cystathionine + H2O → L-Homocysteine + Ammonium + Pyruvate in the cytoplasm. cystathionine b-lyase (EC 4.4.1.8), encoded by ECD_01591 or ECD_02881.